One subsystem of GCA_000742135.1 (dienerlab/2026_strain_course), a genome-scale metabolic model of an organism or community that the file does not name: 5 reactions and 6 genes.

1. Propanoate:CoA ligase (AMP-forming), EC 6.2.1.17
   ATP + CoA + Propionate -> PPi + H+ + AMP + Propionyl-CoA  (cytosol)
   Genes: KN046818_1_262

2. ATP:propanoate adenylyltransferase, EC 6.2.1.17
   ATP + Propionate -> PPi + Propionyladenylate  (cytosol)
   Genes: KN046818_1_262

3. Propionyladenylate:CoA propionyltransferase, EC 6.2.1.17
   CoA + Propionyladenylate -> H+ + AMP + Propionyl-CoA  (cytosol)
   Genes: KN046818_1_262

4. 3-Hydroxypropionyl-CoA hydro-lyase, EC 4.2.1.17
   3-Hydroxypropanoyl-CoA <-> H2O + Acrylyl-CoA  (cytosol)
   Genes: KN046818_1_1924 or KN046818_1_1925 or KN046818_1_3877 or KN046818_1_4822

5. propanoyl-CoA:NADP+ 2-oxidoreductase, EC 1.3.1.84
   NADPH + Acrylyl-CoA -> NADP + Propionyl-CoA  (cytosol)
   Genes: KN046818_1_4155

Subsystem: acrylate degradation II